# Cardiolipin Biosynthesis CL(13:0/i-17:0/i-17:0/i-19:0) (SMP0198351)

Organism: Homo sapiens
Category: Metabolic

## Summary
Cardiolipin (CL) is an important component of the inner mitochondrial membrane where it constitutes about 20% of the total lipid composition. It is essential for the optimal function of numerous enzymes that are involved in mitochondrial energy metabolism (Wikipedia). Cardiolipin biosynthesis occurs mainly in the mitochondria, but there also exists an alternative synthesis route for CDP-diacylglycerol that takes place in the endoplasmic reticulum. This second route may supplement this pathway. All membrane-localized enzymes are coloured dark green in the image. First, dihydroxyacetone phosphate (or glycerone phosphate) from glycolysis is used by the cytosolic enzyme glycerol-3-phosphate dehydrogenase [NAD(+)] to synthesize sn-glycerol 3-phosphate. Second, the mitochondrial outer membrane enzyme glycerol-3-phosphate acyltransferase esterifies an acyl-group to the sn-1 position of sn-glycerol 3-phosphate to form 1-acyl-sn-glycerol 3-phosphate (lysophosphatidic acid or LPA). Third, the enzyme 1-acyl-sn-glycerol-3-phosphate acyltransferase converts LPA into phosphatidic acid (PA or 1,2-diacyl-sn-glycerol 3-phosphate) by esterifying an acyl-group to the sn-2 position of the glycerol backbone. PA is then transferred to the inner mitochondrial membrane to continue cardiolipin synthesis. Fourth, magnesium-dependent phosphatidate cytidylyltransferase catalyzes the conversion of PA into CDP-diacylglycerol. Fifth, CDP-diacylglycerol--glycerol-3-phosphate 3-phosphatidyltransferase synthesizes phosphatidylglycerophosphate (PGP). Sixth, phosphatidylglycerophosphatase and protein-tyrosine phosphatase dephosphorylates PGP to form phosphatidylglycerol (PG). Last, cardiolipin synthase catalyzes the synthesis of cardiolipin by transferring a phosphatidyl group from a second CDP-diacylglycerol to PG. It requires a divalent metal cation cofactor.

## Proteins
Glycerol-3-phosphate dehydrogenase [NAD(+)], cytoplasmic (GPD1, P21695); 1-Acyl-sn-glycerol-3-phosphate acyltransferase epsilon (AGPAT5, Q9NUQ2); Phosphatidate cytidylyltransferase 2 (CDS2, O95674); CDP-diacylglycerol--glycerol-3-phosphate 3-phosphatidyltransferase, mitochondrial (PGS1, Q32NB8); Phosphatidylglycerophosphatase and protein-tyrosine phosphatase 1 (PTPMT1, Q8WUK0); Cardiolipin synthase (CRLS1, Q9UJA2); Glycerol-3-phosphate acyltransferase

## Genes in the diagram
GPAM

## Metabolites
CDP-DG(i-17:0/i-19:0); Coenzyme A; Cytidine monophosphate; Cytidine triphosphate; Dihydroxyacetone phosphate; Glycerol 3-phosphate; Hydrogen Ion; Isoheptadecanoyl-CoA; NAD; NADH; PG(16:0/16:0); Phosphate; Pyrophosphate; Tridecanoyl-CoA; Water

## Reactions among these elements
1. Dihydroxyacetone phosphate + NADH => Glycerol 3-phosphate + NAD; catalyst: Glycerol-3-phosphate dehydrogenase [NAD(+)], cytoplasmic (GPD1)

## References
PMID 16678169, PMID 21173190, PMID 22409430, PMID 16460752, PMID 24549054, PMID 7772607, PMID 14702039, PMID 17974005